Amino sugar and nucleotide sugar metabolism in Intrasporangium chromatireducens Q5-1
Subsystem of 584657.9 (emmamglass/ProbioticsAndWomensHealth), a genome-scale metabolic model of Intrasporangium chromatireducens Q5-1. It holds 19 reactions and 20 genes.
The model file names no subsystems; reactions are grouped by the subsystem or pathway that their identifiers have in BiGG, VMH, KEGG or MetaCyc, so a group may be only a fragment of its pathway.
The model names genes by KEGG entries, such as arz:AUT26_10635. These are probably homologs, not this organism's own genes.

reaction | equation | compartment | EC | gene rule | PMID
rxn07474_c: rxn07474 | UDP-L-Ara4O + L-Glutamate <=> UDP-L-Ara4N + 2-Oxoglutarate | cytosol | 2.6.1.87, 2.6.1.92 | arz:AUT26_10635 or aon:DEH84_14830 | -
rxn02432_c: CDP-4-dehydro-3,6-dideoxy-D-glucose:NAD+ 3-oxydoreductase | CDP-4-dehydro-3,6-dideoxy-D-glucose + H2O + NAD <=> CDP-4-dehydro-6-deoxy-D-glucose + NADH + H+ | cytosol | 1.17.1.1 | app:CAP2UW1_1324 | -
rxn02433_c: CDP-4-dehydro-3,6-dideoxy-D-glucose:NADP+ 3-oxydoreductase | H2O + NADP + CDP-4-dehydro-3,6-dideoxy-D-glucose <=> NADPH + H+ + CDP-4-dehydro-6-deoxy-D-glucose | cytosol | 1.17.1.1 | app:CAP2UW1_1324 | -
rxn01484_c: N-Acetyl-D-glucosamine-6-phosphate amidohydrolase | N-Acetyl-D-glucosamine 6-phosphate + H2O <=> Acetate + D-Glucosamine phosphate | cytosol | 3.5.1.25 | ica:Intca_2866 | -
rxn32450_c: Phosphoglucosamine Mutase | D-Glucosamine phosphate <=> D-Glucosamine1-phosphate | cytosol | 5.4.2.10 | ica:Intca_2706 | -
rxn30020_c: Glucosamine-1-Phosphate N-Acetyltransferase | Acetyl-CoA + D-Glucosamine1-phosphate => CoA + H+ + N-Acetyl-D-glucosamine1-phosphate | cytosol | 2.3.1.157 | ica:Intca_0922 | -
rxn30068_c: Udp-N-Acetylglucosamine Diphosphorylase | N-Acetyl-D-glucosamine1-phosphate + UTP <=> PPi + UDP-N-acetylglucosamine | cytosol | 2.7.7.23 | ica:Intca_0922 | -
rxn00461_c: Phosphoenolpyruvate:Udp-N-Acetyl-D-Glucosamine 1-Carboxyvinyl-Transferase | UDP-N-acetylglucosamine + Phosphoenolpyruvate => UDP-N-acetylglucosamine enolpyruvate + Phosphate | cytosol | 2.5.1.7 | ica:Intca_2427 or ica:Intca_1916 or nbe:Back2_03000 | -
rxn02285_c: UDP-N-acetylmuramate:NADP+ oxidoreductase | NADP + UDP-MurNAc <=> NADPH + H+ + UDP-N-acetylglucosamine enolpyruvate | cytosol | 1.1.1.158, 1.3.1.98 | ica:Intca_2794 | -
rxn02284_c: UDP-N-acetylmuramate:NADP+ oxidoreductase | UDP-MurNAc + NAD <=> NADH + H+ + UDP-N-acetylglucosamine enolpyruvate | cytosol | 1.1.1.158, 1.3.1.98 | ica:Intca_2794 | -
rxn00297_c: UDP-N-acetyl-D-glucosamine 2-epimerase | UDP-N-acetylglucosamine <=> UDP-N-acetyl-D-mannosamine | cytosol | 5.1.3.14 | sala:ESZ53_05745 or teh:GKE56_00620 or ars:ADJ73_05335 | -
rxn16543_c: Udp-N-Acetylglucosamine Hydro-Lyase (Inverting; Udp-2-Acetamido-2,6-Dideoxy-Beta-L-Arabino-Hexos-4-Ulose-Forming) | UDP-N-acetylglucosamine => UDP-2-acetamido-2,6-dideoxy-beta-L-arabino-4-hexulose + H2O | cytosol | 4.2.1.115 | mib:UY43_C0001G0711 | -
rxn00298_c: UDP-N-acetyl-D-glucosamine:NAD+ 6-oxidoreductase | H2O + 2 NAD + UDP-N-acetylglucosamine <=> UDP-N-acetyl-D-glucosaminouronate + 2 NADH + 3 H+ | cytosol | 1.1.1.136 | gez:FE251_03050 | -
rxn15005_c: chitobiose N-acetylglucosaminohydrolase | Chitobiose + H2O <=> 2 N-Acetyl-beta-D-glucosamine | cytosol | 3.2.1.52 | rbar:AWN76_000305 or ica:Intca_1011 | -
rxn02943_c: Ctp:N-Glycoloylneuraminate Cytidylyltransferase | NeuNGc + CTP => CMP-NeuNGc + PPi + H+ | cytosol | 2.7.7.43 | atm:ANT_06460 | -
rxn07476_c: Udp-4-Deoxy-4-Formamido-L-Arabinose:Undecaprenyl-Phosphate 4-Deoxy-4-Formamido-L-Arabinosyltransferase | UDP-L-Ara4FN + H+ + Undecaprenylphosphate <=> Undecaprenyl phosphate alpha-L-Ara4FN + UDP | cytosol | 2.4.2.-, 2.7.8.30 | sniv:SFSGTM_08840 | -
rxn15255_c: phosphoenolpyruvate:N-acetyl-D-mannosamine C-(1-carboxyvinyl)transferase (phosphate-hydrolysing, 2-carboxy-2-oxoethyl-forming) | N-Acetyl-D-mannosamine + H2O + Phosphoenolpyruvate => Phosphate + 5-acetamido-3,5-dideoxy-D-glycero-beta-D-galacto-non-2-ulopyranosonate | cytosol | 2.5.1.56 | srq:SR187_6425 | -
rxn15146_c: CTP:N-acetylneuraminate cytidylyltransferase | 5-acetamido-3,5-dideoxy-D-glycero-beta-D-galacto-non-2-ulopyranosonate + CTP => CMP-N-acetylneuraminate + PPi + H+ | cytosol | 2.7.7.43 | atm:ANT_06460 | -
rxn03064_c: Phosphoenolpyruvate:N-Acetyl-D-Mannosamine-6-Phosphate C-(1-Carboxyvinyl)Transferase (Phosphate-Hydrolysing, 2-Carboxy-2-Oxoethyl-Forming) | N-Acetylmannosamine 6-phosphate + H2O + Phosphoenolpyruvate => N-Acetylneuraminate 9-phosphate + Phosphate | cytosol | 2.5.1.56, 2.5.1.57 | srq:SR187_6425 | -